Porphyrin and chlorophyll metabolism in an organism or community that the file does not name
Subsystem of Rhodoluna_SEED_model (celawson87/reverseEcology), a genome-scale metabolic model of an organism or community that the file does not name. It holds 9 reactions and 8 genes.
The model file names no subsystems; reactions are grouped by the subsystem or pathway that their identifiers have in BiGG, VMH, KEGG or MetaCyc, so a group may be only a fragment of its pathway.

1. 5-Aminolevulinate hydro-lyase(adding 5-aminolevulinate and, EC 4.2.1.24
   2 5-Aminolevulinate => H+ + 2 H2O + Porphobilinogen  (cytosol_0)
   Genes: Rhodoluna_CDS_277

2. Porphobilinogen ammonia-lyase (polymerizing), EC 4.3.1.8
   H2O + 4 Porphobilinogen => 4 NH3 + Hydroxymethylbilane  (cytosol_0)
   Genes: Rhodoluna_CDS_278

3. Uroporphyrinogen I carboxy-lyase, EC 4.1.1.37
   4 H+ + UroporphyrinogenI <=> CoproporphyrinogenI + 4 CO2  (cytosol_0)
   Genes: Rhodoluna_CDS_280

4. (S)-4-Amino-5-oxopentanoate 4,5-aminomutase, EC 5.4.3.8
   5-Aminolevulinate <=> L-Glutamate1-semialdehyde  (cytosol_0)
   Genes: Rhodoluna_CDS_276

5. L-glutamate-semialdehyde: NADP+, EC 1.2.1.70
   H+ + L-Glutamyl-tRNA-Glu + NADPH <=> NADP + tRNA-Glu + L-Glutamate1-semialdehyde  (cytosol_0)
   Genes: Rhodoluna_CDS_279

6. L-Glutamate:tRNA(Glu) ligase (AMP-forming), EC 6.1.1.24
   H+ + ATP + tRNA-Glu + L-Glutamate => AMP + L-Glutamyl-tRNA-Glu + PPi  (cytosol_0)
   Genes: Rhodoluna_CDS_1045

7. Uroporphyrinogen-III carboxy-lyase, EC 4.1.1.37
   UroporphyrinogenIII + 4 H+ <=> CoproporphyrinogenIII + 4 CO2  (cytosol_0)
   Genes: Rhodoluna_CDS_280

8. Coproporphyrinogen:oxygen oxidoreductase(decarboxylating), EC 1.3.3.3
   2 H+ + CoproporphyrinogenIII + O2 <=> 2 H2O + 2 CO2 + ProtoporphyrinogenIX  (cytosol_0)
   Genes: Rhodoluna_CDS_594

9. Protoporphyrin ferro-lyase, EC 4.99.1.1
   Fe2+ + Protoporphyrin <=> Heme + 2 H+  (cytosol_0)
   Genes: Rhodoluna_CDS_283